Lysine biosynthesis - Sulfolobus acidocaldarius Ron12/I
KEGG pathway sacr00300
Organism: Sulfolobus acidocaldarius Ron12/I (Prokaryotes > Archaea > Thermoproteota > Sulfolobus)
Projected from a reference pathway through KEGG orthologs, so not all of it need apply to this organism.
Only part of this genome's gene assignments is listed here.
Class: Metabolism > Amino acid metabolism

Lysine biosynthesis, mediated by LysW, 2-aminoadipate => lysine (module M00031, complete in this genome)
(1) L-2-Aminoadipate => LysW-gamma-L-alpha-aminoadipate. L-2-Aminoadipate + alpha-Aminoadipate carrier protein LysW + ATP <=> LysW-gamma-L-alpha-aminoadipate + ADP + Orthophosphate (R09775, EC 6.3.2.43). Catalysed by [lysine-biosynthesis-protein LysW]---L-2-aminoadipate ligase: SacRon12I_03650.
(2) LysW-gamma-L-alpha-aminoadipate => LysW-gamma-L-alpha-aminoadipyl 6-phosphate. LysW-gamma-L-alpha-aminoadipate + ATP <=> LysW-gamma-L-alpha-aminoadipyl 6-phosphate + ADP (R09776, EC 2.7.2.17). Catalysed by [amino group carrier protein]-L-2-aminoadipate/L-glutamate 6-kinase: SacRon12I_03635.
(3) LysW-gamma-L-alpha-aminoadipyl 6-phosphate => LysW-gamma-L-alpha-aminoadipate 6-semialdehyde. LysW-gamma-L-alpha-aminoadipyl 6-phosphate + NADPH + H+ <=> LysW-gamma-L-alpha-aminoadipate 6-semialdehyde + NADP+ + Orthophosphate (R09777, EC 1.2.1.103). Catalysed by [amino group carrier protein]-6-phospho-L-2-aminoadipate/5-phospho-L-glutamate reductase: argC (SacRon12I_03630).
(4) LysW-gamma-L-alpha-aminoadipate 6-semialdehyde => LysW-gamma-L-lysine. Reaction R09778.
(5) LysW-gamma-L-lysine => L-Lysine. Reaction R09779.

Further reactions
- L-Homoserine <=> L-Aspartate 4-semialdehyde. L-Homoserine + NAD+ <=> L-Aspartate 4-semialdehyde + NADH + H+ (R01773, EC 1.1.1.3). Catalysed by homoserine dehydrogenase: SacRon12I_07950.
- L-Homoserine <=> L-Aspartate 4-semialdehyde. L-Homoserine + NADP+ <=> L-Aspartate 4-semialdehyde + NADPH + H+ (R01775, EC 1.1.1.3). Catalysed by homoserine dehydrogenase: SacRon12I_07950.

Modules complete in this genome
- Lysine biosynthesis, mediated by LysW, 2-aminoadipate => lysine (M00031)
